Organism: Butyricimonas synergistica DSM 23225
Category: Metabolite Pathway / Metabolic
Propagated by homology from SMP0000996

Summary:
Leucine biosynthesis involves a five-step conversion process starting with a 3-methyl-2-oxovaleric acid interacting with acetyl-CoA and a water molecule through a 2-isopropylmalate synthase resulting in Coenzyme A, hydrogen Ion and 2-isopropylmalic acid. The latter compound reacts with isopropylmalate isomerase which dehydrates the compound resulting in a Isopropylmaleate. This compound reacts with water through a isopropylmalate isomerase resulting in 3-isopropylmalate. This compound interacts with a NAD-driven D-malate / 3-isopropylmalate dehydrogenase results in 2-isopropyl-3-oxosuccinate. This compound interacts spontaneously with hydrogen resulting in the release of carbon dioxide and ketoleucine. Ketoleucine interacts in a reversible reaction with L-glutamic acid through a branched-chain amino-acid aminotransferase resulting in Oxoglutaric acid and L-leucine. 2-isopropylmalate synthase and terminal transaminase TyrB can both be suppressed by leucine. 2-keto-isovalerate and tyrosine can both inhibit the TyrB, which lead to absence of IlvE activity. Without IlvE activity, 2-ketoisocaproate could not convert to leucine since branched-chain amino-acid aminotransferase (IlvE) is the only enzyme to facilitate the reaction.

Pathway: Secondary Metabolites: Leucine Biosynthesis (SMP0454761)